One subsystem of AGORA2 Escherichia coli O157 H7 str EC4009, a genome-scale metabolic model of Escherichia coli O157 H7 str EC4009, version 2.01: 77 reactions and 47 genes.

- 2,3-cyclic UMP(1-) + H2O → 3-UMP(2-) + H+ in the cytosol. 2,3-Cyclic UMP 3-nucleotidohydrolase (EC 3.1.4.16), encoded by EC4009_RS0117035.
- 2,3-Cyclic CMP + H2O → 3-cmp + H+ in the cytosol. 2,3-Cyclic CMP 3-nucleotidohydrolase (EC 3.1.4.16), encoded by EC4009_RS0117035.
- 2,3-Cyclic AMP + H2O → 3-AMP(2-) + H+ in the cytosol. 2,3-Cyclic AMP 3-nucleotidohydrolase (EC 3.1.4.16), encoded by EC4009_RS0117035.
- 2,3-Cyclic GMP + H2O → 3-GMP + H+ in the cytosol. 2,3-Cyclic GMP 3-nucleotidohydrolase (EC 3.1.4.16), encoded by EC4009_RS0117035.
- AMP + ATP ⇌ 2 ADP in the cytosol. Adenylate Kinase (EC 2.7.4.3), encoded by 702430.3.2178_17.peg.
- AMP + triphosphate(5-) ⇌ ADP + Diphosphate in the cytosol. adenylate kinase (Inorganic triphosphate) (EC 2.7.4.3), encoded by EC4009_RS0110865.
- AMP + GTP ⇌ ADP + GDP in the cytosol. Adentylate Kinase (GTP) (EC 2.7.4.10, 2.7.4.4), encoded by 702430.3.2178_17.peg.
- ATP → 3,5-cyclic AMP(1-) + Diphosphate in the cytosol. Adenylate Cyclase (EC 4.6.1.1), encoded by (EC4009_RS0105285 or EC4009_RS0101625) or (EC4009_RS0101625 or EC4009_RS0105285).
- ADPribose + H2O → AMP + 2 H+ + alpha-D-Ribose 5-phosphate in the cytosol. ADPribose Diphosphatase (EC 3.6.1.13), encoded by EC4009_RS0105215.
- AMP + H2O → Adenine + alpha-D-Ribose 5-phosphate in the cytosol. AMP nucleosidase (EC 3.2.2.4), encoded by EC4009_RS0120710.
- Adenine + H2O + H+ → Hypoxanthine + Ammonium in the cytosol. adenine deaminase (EC 3.5.4.2), encoded by EC4009_RS0111240.
- H2O + Hypoxanthine + NAD+ → H+ + NADH + Xanthine in the cytosol. hypoxanthine dehydrogenase (EC 1.17.1.4), encoded by EC4009_RS0123660 or EC4009_RS0119680 or EC4009_RS0119675 or EC4009_RS0119670.
- phosphate + xanthosine ⇌ alpha-D-Ribose 1-phosphate + Xanthine in the cytosol. Purine-Nucleoside Phosphorylase (Xanthosine) (EC 2.4.2.-, 2.4.2.1), encoded by EC4009_RS0116280.
- Adenosine + phosphate ⇌ Adenine + alpha-D-Ribose 1-phosphate in the cytosol. Purine-Nucleoside Phosphorylase (Adenosine) (EC 2.4.2.1), encoded by EC4009_RS0116280.
- P(1),P(4)-bis(5-adenosyl) tetraphosphate(4-) + H2O → 2 ADP + 2 H+ in the cytosol. Ap4A hydrolase (EC 3.6.1.41), encoded by EC4009_RS0115915.
- H2O + adenosine 3,5-bismonophosphate(4-) → AMP + phosphate in the cytosol. 3, 5-Bisphosphate Nucleotidase (EC 3.1.3.7, 3.1.3.97), encoded by EC4009_RS0117030.
- ATP + Cytidine → ADP + CMP + H+ in the cytosol. ATPcytidine 5-Phosphotransferase (EC 2.7.1.213, 2.7.1.48), encoded by EC4009_RS0103340.
- Cytidine + GTP → CMP + GDP + H+ in the cytosol. cytidine kinase (GTP) (EC 2.7.1.213, 2.7.1.48), encoded by EC4009_RS0103340.
- ATP + CMP ⇌ ADP + CDP in the cytosol. Cytidylate Kinase (CMP) (EC 2.7.4.14, 2.7.4.25), encoded by EC4009_RS0102280.
- AMP + CTP ⇌ ADP + CDP in the cytosol. adenylate kinase (CTP), encoded by 702430.3.2178_17.peg.
- ATP + CDP ⇌ ADP + CTP in the cytosol. Nucleoside-Diphosphate Kinase (ATP:CDP) (EC 2.7.4.6), encoded by EC4009_RS0124380.
- CTP + H2O + H+ → Ammonium + UTP in the cytosol. dCTP deaminase (EC 3.5.4.13), encoded by EC4009_RS0103335.
- ATP + Ammonium + UTP → ADP + CTP + 2 H+ + phosphate in the cytosol. CTP Synthase (NH3) (EC 6.3.4.2), encoded by EC4009_RS0112205.
- CTP + Reduced thioredoxin → dCTP + H2O + Oxidized thioredoxin in the cytosol. ribonucleoside-triphosphate reductase (CTP) (EC 1.17.4.2), encoded by EC4009_RS0116920.
- AMP + dCTP ⇌ ADP + dCDP in the cytosol. adenylate kinase (dCTP), encoded by 702430.3.2178_17.peg.
- ATP + dCMP ⇌ ADP + dCDP in the cytosol. Cytidylate Kinase (dCMP) (EC 2.7.4.13, 2.7.4.14, 2.7.4.25), encoded by EC4009_RS0102280.
- ATP + dCDP ⇌ ADP + dCTP in the cytosol. Nucleoside-Diphosphate Kinase (ATP:dCDP) (EC 2.7.4.6), encoded by EC4009_RS0124380.
- dCTP + H2O + H+ → dUTP + Ammonium in the cytosol. dCTP deaminase (EC 3.5.4.13), encoded by EC4009_RS0103335.
- AMP + dUTP ⇌ ADP + dUDP in the cytosol. adenylate kinase (dUTP), encoded by 702430.3.2178_17.peg.
- ATP + dUDP ⇌ ADP + dUTP in the cytosol. Nucleoside-Diphosphate Kinase (ATP:dUDP) (EC 2.7.4.6), encoded by EC4009_RS0124380.
- Cytidine + UTP → CMP + H+ + UDP in the cytosol. UTPcytidine 5-phosphotransferase (EC 2.7.1.48), encoded by EC4009_RS0103340.
- ATP + UDP ⇌ ADP + UTP in the cytosol. Nucleoside-Diphosphate Kinase (ATP:UDP) (EC 2.7.4.6), encoded by 702430.3.4852_16.peg.
- Reduced thioredoxin + UTP → dUTP + H2O + Oxidized thioredoxin in the cytosol. ribonucleoside-triphosphate reductase (UTP) (EC 1.17.4.2), encoded by EC4009_RS0116920.
- AMP + UTP ⇌ ADP + UDP in the cytosol. Uridine triphosphate:AMP phosphotransferase (EC 2.7.4.10), encoded by 702430.3.2178_17.peg.
- CDP + Reduced thioredoxin → dCDP + H2O + Oxidized thioredoxin in the cytosol. Ribonucleoside-Diphosphate Reductase (CDP) (EC 1.17.4.1), encoded by EC4009_RS0125810 or (EC4009_RS0103075 and EC4009_RS0103080 and EC4009_RS0103085) or EC4009_RS0125805.
- ATP + dGMP ⇌ ADP + dGDP in the cytosol. Deoxyguanylate Kinase (dGMP:ATP) (EC 2.7.4.12, 2.7.4.13, 2.7.4.8), encoded by EC4009_RS0108910 or EC4009_RS0109885.
- AMP + dGTP ⇌ ADP + dGDP in the cytosol. adenylate kinase (dGTP), encoded by 702430.3.2178_17.peg.
- ATP + dGDP ⇌ ADP + dGTP in the cytosol. Nucleoside-Diphosphate Kinase (ATP:dGDP) (EC 2.7.4.6), encoded by EC4009_RS0124380.
- ATP + Deoxyuridine → ADP + dUMP + H+ in the cytosol. Deoxyuridine Kinase (ATP:Deoxyuridine) (EC 2.7.1.145, 2.7.1.21), encoded by EC4009_RS0104025.
- dUMP + 5,10-Methylenetetrahydrofolate → 7,8-Dihydrofolate + dTMP in the cytosol. Thymidylate Synthase (EC 2.1.1.45), encoded by 702430.3.3957_20.peg.
- ATP + dTMP → ADP + dTDP in the cytosol. DTMP Kinase (EC 2.7.4.12, 2.7.4.13, 2.7.4.9), encoded by EC4009_RS0123315.
- AMP + dTTP ⇌ ADP + dTDP in the cytosol. adenylate kinase (dTTP), encoded by 702430.3.2178_17.peg.
- ATP + dTDP ⇌ ADP + dTTP in the cytosol. Nucleoside-Diphosphate Kinase (ATP:dTDP) (EC 2.7.4.6), encoded by EC4009_RS0124380.
- Deoxyuridine + phosphate ⇌ 2-Deoxy-D-ribose 1-phosphate + uracil in the cytosol. Deoxyuridine Phosphorylase (EC 2.4.2.1, 2.4.2.2, 2.4.2.3, 2.4.2.4), encoded by EC4009_RS0116280.
- Guanosine 3-diphosphate 5-triphosphate + H2O → H+ + phosphate + Guanosine 3,5-bis(diphosphate) in the cytosol. guanosine-5-triphosphate,3-diphosphate diphosphatase (EC 3.6.1.40), encoded by EC4009_RS0125055.
- H2O + Guanosine 3,5-bis(diphosphate) → GDP + Diphosphate in the cytosol. guanosine-3,5-bis(diphosphate) 3-diphosphatase (EC 3.1.7.2), encoded by EC4009_RS0109895 or EC4009_RS0112185.
- H2O + Inosine → Hypoxanthine + D-ribose in the cytosol. Inosine hydrolase (EC 3.2.2.8), encoded by EC4009_RS0116025 or EC4009_RS0122620.
- ATP + GDP ⇌ ADP + GTP in the cytosol. Nucleoside-Diphosphate Kinase (ATP:GDP) (EC 2.7.4.6), encoded by EC4009_RS0124380.
- dAMP(2-) + H2O → 2-deoxyadenosine + phosphate in the cytosol. 5-Nucleotidase (dAMP) (EC 3.1.3.5, 3.1.3.89), encoded by EC4009_RS0110895.
- 2-deoxyadenosine + H2O + H+ → Deoxyinosine + Ammonium in the cytosol. Deoxyadenosine Deaminase (EC 3.5.4.4), encoded by EC4009_RS0121040.
- AMP + H2O → Adenosine + phosphate in the cytosol. 5-Nucleotidase (AMP) (EC 3.1.3.5), encoded by EC4009_RS0110895.
- dGMP + H2O → Deoxyguanosine + phosphate in the cytosol. 5-Nucleotidase (dGMP) (EC 3.1.3.5, 3.1.3.89), encoded by EC4009_RS0110895.
- ADP + Reduced thioredoxin → dADP + H2O + Oxidized thioredoxin in the cytosol. Ribonucleoside-Diphosphate Reductase (ADP) (EC 1.17.4.1), encoded by EC4009_RS0125810 or (EC4009_RS0103085 and EC4009_RS0103080 and EC4009_RS0103075) or EC4009_RS0125805.
- AMP + dATP ⇌ ADP + dADP in the cytosol. adenylate kinase (dATP), encoded by 702430.3.2178_17.peg.
- dATP + GMP ⇌ dADP + GDP in the cytosol. guanylate kinase (GMPdATP) (EC 2.7.4.8), encoded by EC4009_RS0108910 or EC4009_RS0109885.
- ATP + dADP ⇌ ADP + dATP in the cytosol. Nucleoside-Diphosphate Kinase (ATP:dADP) (EC 2.7.4.6), encoded by EC4009_RS0124380.
- ATP + dAMP(2-) ⇌ ADP + dADP in the cytosol. ATP:AMP Phosphotransferase Ec:2.7.4.11, encoded by EC4009_RS0110865.
- GDP + Reduced thioredoxin → dGDP + H2O + Oxidized thioredoxin in the cytosol. Ribonucleoside-Diphosphate Reductase (GDP) (EC 1.17.4.1), encoded by EC4009_RS0125810 or (EC4009_RS0103085 and EC4009_RS0103080 and EC4009_RS0103075) or EC4009_RS0125805.
- Reduced thioredoxin + UDP → dUDP + H2O + Oxidized thioredoxin in the cytosol. Ribonucleoside-Diphosphate Reductase (UDP) (EC 1.17.4.1), encoded by EC4009_RS0125810 or (EC4009_RS0103080 and EC4009_RS0103085 and EC4009_RS0103075) or EC4009_RS0125805.
- ATP + Reduced thioredoxin → dATP + H2O + Oxidized thioredoxin in the cytosol. ribonucleoside-triphosphate reductase (ATP) (EC 1.17.4.2), encoded by EC4009_RS0116920.
- GTP + Reduced thioredoxin → dGTP + H2O + Oxidized thioredoxin in the cytosol. ribonucleoside-triphosphate reductase (GTP) (EC 1.17.4.2), encoded by EC4009_RS0116920.
- ATP + H+ + sulfate → 5-adenylyl sulfate(2-) + Diphosphate in the cytosol. Sulfate Adenylyltransferase (EC 2.7.7.4), encoded by 702430.3.2460_10.peg or 702430.3.2461_9.peg.
- 5-adenylyl sulfate(2-) + ATP → ADP + H+ + Phosphoadenosine phosphosulfate in the cytosol. Adenylyl-Sulfate Kinase (EC 2.7.1.25), encoded by 702430.3.2462.peg.
- ATP + Thymidine → ADP + dTMP + H+ in the cytosol. Thymidine Kinase (ATP:Thymidine) (EC 2.7.1.145, 2.7.1.21), encoded by EC4009_RS0104025.
- ATP + UMP ⇌ ADP + UDP in the cytosol. UMP Kinase (EC 2.7.4.14, 2.7.4.22, 2.7.4.4), no gene assigned.
- L-aspartate + GTP + IMP → N6-(1,2-Dicarboxyethyl)-AMP + GDP + 2 H+ + phosphate in the cytosol. Adenylosuccinate Synthase (EC 6.3.4.4), encoded by 702430.3.1870.peg.
- Cytidine + ITP(3-) → CMP + H+ + IDP(3-) in the cytosol. ITPcytidine 5-phosphotransferase (EC 2.7.4.14), encoded by EC4009_RS0102280.
- ATP + IDP(3-) ⇌ ADP + ITP(3-) in the cytosol. Nucleoside-Diphosphate Kinase (ATP:IDP) (EC 2.7.4.6), encoded by EC4009_RS0124380.
- ATP + GMP ⇌ ADP + GDP in the cytosol. Guanylate Kinase (GMP:ATP) (EC 2.7.4.8), encoded by EC4009_RS0108910 or EC4009_RS0109885.
- GMP + 2 H+ + NADPH → IMP + NADP+ + Ammonium in the cytosol. GMP Reductase (EC 1.7.1.7), encoded by 702430.3.3096.peg.
- H2O + IMP + NAD+ → H+ + NADH + Xanthosine 5-phosphate in the cytosol. IMP Dehydrogenase (EC 1.1.1.205), encoded by 702430.3.4865_19.peg.
- ATP + L-glutamine + H2O + Xanthosine 5-phosphate → AMP + L-glutamate + GMP + 2 H+ + Diphosphate in the cytosol. GMP Synthase (EC 6.3.5.2), encoded by 702430.3.4864_17.peg.
- GMP + H2O → Guanosine + phosphate in the cytosol. 5-Nucleotidase (GMP) (EC 3.1.3.5), encoded by EC4009_RS0110895.
- Guanosine + H2O → Guanine + D-ribose in the cytosol. Guanosine ribohydrolase (EC 3.2.2.1), encoded by EC4009_RS0122620 or EC4009_RS0116025.
- ATP + Guanosine → ADP + GMP + H+ in the cytosol. guanosine kinase (EC 2.7.1.73), encoded by EC4009_RS0110880.
- H2O + Xanthosine 5-phosphate → phosphate + xanthosine in the cytosol. 5-Nucleotidase (XMP) (EC 3.1.3.5), encoded by EC4009_RS0110895.
- H2O + xanthosine → D-ribose + Xanthine in the cytosol. Xanthosine hydrolase (EC 3.2.2.8), encoded by EC4009_RS0122620 or EC4009_RS0116025.

Subsystem: Nucleotide interconversion